One subsystem of EMBL GEMs Ureaplasma parvum serovar 3 str ATCC 27815, a genome-scale metabolic model of Ureaplasma parvum serovar 3 str ATCC 27815: 51 reactions and 16 genes.
The model file names no subsystems; reactions are grouped by the subsystem or pathway that their identifiers have in BiGG, VMH, KEGG or MetaCyc, so a group may be only a fragment of its pathway.

reaction | equation | compartment | EC | gene rule | PMID
Adenylate kinase | AMP + ATP ⇌ 2 ADP | cytosol | 2.7.4.3 | WP_006688832.1 | -
Adentylate kinase (GTP) | AMP + GTP ⇌ ADP + GDP | cytosol | 2.7.4.4 | - | -
CMP nucleosidase | CMP + H2O → Cytosine + Alpha-D-Ribose 5-phosphate | cytosol | 3.2.2.10 | - | -
Cytidylate kinase (CMP) | ATP + CMP ⇌ ADP + CDP | cytosol | 2.7.4.25 | WP_006688521.1 | -
Ribonucleoside-diphosphate reductase (CDP) | CDP + Reduced thioredoxin → DCDP + H2O + Oxidized thioredoxin | cytosol | 1.17.4.1 | WP_006688452.1 | -
Cytidylate kinase (dCMP) | ATP + DCMP ⇌ ADP + DCDP | cytosol | 2.7.4.25 | WP_006688521.1 | -
Nucleoside-diphosphate kinase (ATP:dCDP) | ATP + DCDP ⇌ ADP + DCTP | cytosol | 2.7.4.6 | - | -
Deoxyadenylate kinase | ATP + DAMP ⇌ ADP + DADP | cytosol | 2.7.4.3 | WP_006688832.1 | -
Deoxyguanylate kinase (dGMP:ATP) | ATP + DGMP ⇌ ADP + DGDP | cytosol | 2.7.4.8 | WP_006688865.1 | -
Nucleoside-diphosphate kinase (ATP:dGDP) | ATP + DGDP ⇌ ADP + DGTP | cytosol | 2.7.4.6 | - | -
Nucleoside-diphosphate kinase (ATP:UDP) | ATP + UDP ⇌ ADP + UTP | cytosol | 2.7.4.6 | - | -
Nicotinate-nucleotide adenylyltransferase | ATP + H+ + Nicotinate D-ribonucleotide ⇌ Deamino-NAD+ + Diphosphate | cytosol | 2.7.7.18 | WP_006688791.1 | -
5'-nucleotidase (dCMP) | DCMP + H2O → Deoxycytidine + Phosphate | cytosol | 3.1.3.89 | - | -
Deoxycytidine deaminase | Deoxycytidine + H+ + H2O → Deoxyuridine + Ammonium | cytosol | 3.5.4.5 | WP_006688691.1 | -
Deoxyuridine kinase (ATP:Deoxyuridine) | ATP + Deoxyuridine → ADP + DUMP + H+ | cytosol | 2.7.1.21 | WP_006688765.1 | -
5'-nucleotidase (dUMP) | DUMP + H2O → Deoxyuridine + Phosphate | cytosol | 3.1.3.89 | - | -
Deoxyuridine phosphorylase | Deoxyuridine + Phosphate ⇌ 2-Deoxy-D-ribose 1-phosphate + Uracil | cytosol | 2.4.2.4 | WP_006688887.1 or WP_006689156.1 | -
Purine-nucleoside phosphorylase (Deoxyadenosine) | Deoxyadenosine + Phosphate ⇌ 2-Deoxy-D-ribose 1-phosphate + Adenine | cytosol | 2.4.2.1 | WP_006688887.1 | -
Purine-nucleoside phosphorylase (Deoxyguanosine) | Deoxyguanosine + Phosphate ⇌ 2-Deoxy-D-ribose 1-phosphate + Guanine | cytosol | 2.4.2.4 | WP_006688887.1 | -
Purine-nucleoside phosphorylase (Deoxyinosine) | Deoxyinosine + Phosphate ⇌ 2-Deoxy-D-ribose 1-phosphate + Hypoxanthine | cytosol | 2.4.2.4 | WP_006688887.1 | -
Thymidine phosphorylase | Phosphate + Thymidine ⇌ 2-Deoxy-D-ribose 1-phosphate + Thymine | cytosol | 2.4.2.4 | WP_006689156.1 | -
Hypoxanthine dehydrogenase | H2O + Hypoxanthine + NAD+ → H+ + NADH + Xanthine | cytosol | 1.17.1.4 | - | -
Purine-nucleoside phosphorylase (Xanthosine) | Phosphate + Xanthosine ⇌ Alpha-D-Ribose 1-phosphate + Xanthine | cytosol | 2.4.2.1 | WP_006688887.1 | -
Purine-nucleoside phosphorylase (Adenosine) | Adenosine + Phosphate ⇌ Adenine + Alpha-D-Ribose 1-phosphate | cytosol | 2.4.2.1 | WP_006688887.1 | -
Adenine phosphoribosyltransferase | Adenine + 5-Phospho-alpha-D-ribose 1-diphosphate → AMP + Diphosphate | cytosol | 2.4.2.8 | WP_006688428.1 | -
Purine-nucleoside phosphorylase (Guanosine) | Guanosine + Phosphate ⇌ Guanine + Alpha-D-Ribose 1-phosphate | cytosol | 2.4.2.15 | WP_006688887.1 | -
Guanine phosphoribosyltransferase | Guanine + 5-Phospho-alpha-D-ribose 1-diphosphate → GMP + Diphosphate | cytosol | 2.4.2.8 | WP_006688428.1 or WP_006689289.1 | -
Guanylate kinase (GMP:ATP) | ATP + GMP ⇌ ADP + GDP | cytosol | 2.7.4.8 | WP_006688865.1 | -
Purine-nucleoside phosphorylase (Inosine) | Inosine + Phosphate ⇌ Hypoxanthine + Alpha-D-Ribose 1-phosphate | cytosol | 2.4.2.15 | WP_006688887.1 | -
Hypoxanthine phosphoribosyltransferase (Hypoxanthine) | Hypoxanthine + 5-Phospho-alpha-D-ribose 1-diphosphate → IMP + Diphosphate | cytosol | 2.4.2.8 | WP_006689289.1 | -
Pyrimidine-nucleoside phosphorylase (uracil) | Phosphate + Uridine ⇌ Alpha-D-Ribose 1-phosphate + Uracil | cytosol | 2.4.2.3 | WP_006689156.1 | -
Uracil phosphoribosyltransferase | 5-Phospho-alpha-D-ribose 1-diphosphate + Uracil → Diphosphate + UMP | cytosol | 2.4.2.9 | WP_006688866.1 | -
UMP kinase | ATP + UMP ⇌ ADP + UDP | cytosol | 2.7.4.4 | WP_006688521.1 or WP_006688575.1 | -
Uridylate kinase (dUMP) | ATP + DUMP ⇌ ADP + DUDP | cytosol | 2.7.4.9 | WP_006688521.1 or WP_006688575.1 or WP_006688582.1 | -
5'-nucleotidase (CMP) | CMP + H2O → Cytidine + Phosphate | cytosol | 3.1.3.91 | - | -
Cytidine deaminase | Cytidine + H+ + H2O → Ammonium + Uridine | cytosol | 3.5.4.5 | WP_006688691.1 | -
Uridine kinase  ATPUridine | ATP + Uridine → ADP + H+ + UMP | cytosol | 2.7.1.48 | WP_006688441.1 | -
Uridine kinase (GTP:Uridine) | GTP + Uridine → GDP + H+ + UMP | cytosol | 2.7.1.48 | WP_006688441.1 | -
ATP:cytidine 5'-phosphotransferase | ATP + Cytidine → ADP + CMP + H+ | cytosol | 2.7.1.48 | WP_006688441.1 | -
Cytidine kinase (GTP) | Cytidine + GTP → CMP + GDP + H+ | cytosol | 2.7.1.48 | WP_006688441.1 | -
5'-nucleotidase (dAMP) | DAMP + H2O → Deoxyadenosine + Phosphate | cytosol | 3.1.3.89 | - | -
5'-nucleotidase (dGMP) | DGMP + H2O → Deoxyguanosine + Phosphate | cytosol | 3.1.3.89 | - | -
Nucleoside-triphosphatase (ITP) | H2O + ITP → H+ + IDP + Phosphate | cytosol | 3.6.1.5 | WP_006688949.1 | -
Nucleoside-triphosphatase (GTP) | GTP + H2O → GDP + H+ + Phosphate | cytosol | 3.6.5.6 | WP_006688949.1 | -
Nucleoside-triphosphatase (CTP) | CTP + H2O → CDP + H+ + Phosphate | cytosol | 3.6.1.5 | WP_006688949.1 | -
Ribonucleoside-diphosphate reductase (ADP) | ADP + Reduced thioredoxin → DADP + H2O + Oxidized thioredoxin | cytosol | 1.17.4.1 | WP_006688452.1 | -
Ribonucleoside-diphosphate reductase (GDP) | GDP + Reduced thioredoxin → DGDP + H2O + Oxidized thioredoxin | cytosol | 1.17.4.1 | WP_006688452.1 | -
Ribonucleoside-diphosphate reductase (UDP) | Reduced thioredoxin + UDP → DUDP + H2O + Oxidized thioredoxin | cytosol | 1.17.4.1 | WP_006688452.1 | -
Thymidine kinase (ATP:thymidine) | ATP + Thymidine → ADP + DTMP + H+ | cytosol | 2.7.1.21 | WP_006688765.1 | -
DTMP kinase | ATP + DTMP ⇌ ADP + DTDP | cytosol | 2.7.4.9 | WP_006688582.1 | -
Nucleoside-diphosphate kinase (ATP:dTDP) | ATP + DTDP ⇌ ADP + DTTP | cytosol | 2.7.4.6 | - | -

Subsystem: Nucleotide Salvage Pathway